One subsystem of SRR9220433.asm1 (Gibbons-Lab/2021_microbiome_course_data), a genome-scale metabolic model of an organism or community that the file does not name: 8 reactions and 11 genes.
The model file names no subsystems; reactions are grouped by the subsystem or pathway that their identifiers have in BiGG, VMH, KEGG or MetaCyc, so a group may be only a fragment of its pathway.

reaction | equation | compartment | EC | gene rule | PMID
Isocitrate lyase | Isocitrate -> Glyoxylate + Succinate | cytosol | 4.1.3.1 | k141_66_156 | -
Malate synthase | Acetyl-CoA + Glyoxylate + H2O -> CoA + H+ + L-Malate | cytosol | 2.3.3.9 | k141_102_153 or k141_66_157 | -
Malic enzyme (NAD) | L-Malate + NAD+ -> CO2 + NADH + Pyruvate | cytosol | 1.1.1.38, 1.1.1.39 | k141_112_196 or k141_24_15 | -
Malic enzyme (NADP) | L-Malate + NADP+ -> CO2 + NADPH + Pyruvate | cytosol | 1.1.1.40 | k141_112_196 or k141_24_15 | -
Inorganic diphosphatase | H2O + Diphosphate -> H+ + 2 Phosphate | cytosol | 3.6.1.1 | k141_102_385 or k141_102_426 or k141_104_23 or k141_112_236 | -
Inorganic triphosphatase | H2O + Inorganic triphosphate -> H+ + Phosphate + Diphosphate | cytosol | 3.6.1.25 | k141_102_426 or k141_112_236 | -
Phosphoenolpyruvate carboxylase | CO2 + H2O + Phosphoenolpyruvate -> H+ + Oxaloacetate + Phosphate | cytosol | 4.1.1.31 | k141_92_90 | -
Phosphoenolpyruvate carboxykinase | ATP + Oxaloacetate -> ADP + CO2 + Phosphoenolpyruvate | cytosol | 4.1.1.49 | k141_27_136 | -

Genes: k141_66_156, k141_102_153, k141_66_157, k141_112_196, k141_24_15, k141_102_385, k141_102_426, k141_104_23, k141_112_236, k141_92_90, k141_27_136

Subsystem: Anaplerotic Reactions